A KEGG organism pathway
Organism: Microbacterium triticisoli (Prokaryotes > Bacteria > Actinomycetota > Microbacterium)
The steps and any description are KEGG's general ones. This genome's genes are matched to them by orthology.
Only part of this genome's gene assignments is listed here.

Reaction sequence 1 (genes listed for only part of it):
1. D-Fructose 6-phosphate + D-Glyceraldehyde 3-phosphate <=> D-Erythrose 4-phosphate + D-Xylulose 5-phosphate (R01067, EC 2.2.1.1). Catalysed by transketolase: tkt (OED01_08755).
2. D-Erythrose 4-phosphate + D-Fructose 6-phosphate <=> Sedoheptulose 7-phosphate + D-Glyceraldehyde 3-phosphate. Sedoheptulose 7-phosphate + D-Glyceraldehyde 3-phosphate <=> D-Erythrose 4-phosphate + D-Fructose 6-phosphate (R08575, EC 2.2.1.2). Catalysed by transaldolase: tal (OED01_08760).
3. Sedoheptulose 7-phosphate + D-Glyceraldehyde 3-phosphate <=> D-Ribose 5-phosphate + D-Xylulose 5-phosphate (R01641, EC 2.2.1.1). Catalysed by transketolase: tkt.
4. D-Xylulose 5-phosphate <=> D-Ribulose 5-phosphate. Reaction R01529.
5. D-Ribulose 5-phosphate <=> D-Ribose 5-phosphate. D-Ribose 5-phosphate <=> D-Ribulose 5-phosphate (R01056, EC 5.3.1.6). Catalysed by ribose 5-phosphate isomerase B: OED01_03105, OED01_13340.

Reaction sequence 2 (genes listed for only part of it):
1. Nitrate <=> Nitrite. Nitrite + Acceptor + H2O <=> Nitrate + Reduced acceptor (R00798, EC 1.7.99.-). Catalysed by assimilatory nitrate reductase electron transfer subunit: OED01_08015; nitrate reductase / nitrite oxidoreductase, beta subunit: narH (OED01_09665); nitrate reductase gamma subunit: narI (OED01_09675). Alternatively: Nitrate + Hydroquinone <=> Nitrite + Quinone + H2O (R09497, EC 1.7.5.1). Catalysed by nitrate reductase / nitrite oxidoreductase, beta subunit: narH; nitrate reductase gamma subunit: narI.
2. Nitrite <=> Ammonia. Reaction R00787 or R05712.

Reaction sequence 3 (genes listed for only part of it):
1. beta-D-Glucose 6-phosphate <=> D-Glucono-1,5-lactone 6-phosphate. Reaction R02736 or R10907.
2. D-Glucono-1,5-lactone 6-phosphate <=> 6-Phospho-D-gluconate. D-Glucono-1,5-lactone 6-phosphate + H2O <=> 6-Phospho-D-gluconate (R02035, EC 3.1.1.31). Catalysed by 6-phosphogluconolactonase: pgl (OED01_08780).
3. 6-Phospho-D-gluconate <=> D-Ribulose 5-phosphate. 6-Phospho-D-gluconate + NADP+ <=> D-Ribulose 5-phosphate + CO2 + NADPH + H+ (R01528, EC 1.1.1.44). Catalysed by 6-phosphogluconate dehydrogenase: gndA (OED01_10970). Alternatively: 6-Phospho-D-gluconate + NAD+ <=> D-Ribulose 5-phosphate + CO2 + NADH + H+ (R10221, EC 1.1.1.343). Catalysed by 6-phosphogluconate dehydrogenase: gndA.
4. D-Ribulose 5-phosphate <=> D-Xylulose 5-phosphate. Reaction R01529.
5. From the product of step 3: D-Ribulose 5-phosphate <=> D-Ribose 5-phosphate. Reaction R01056 (OED01_03105, OED01_13340), as in step 5 of reaction sequence 1.
6. D-Ribose 5-phosphate + D-Xylulose 5-phosphate <=> Sedoheptulose 7-phosphate + D-Glyceraldehyde 3-phosphate. Reaction R01641 (tkt), as in step 3 of reaction sequence 1.
7. Sedoheptulose 7-phosphate + D-Glyceraldehyde 3-phosphate <=> D-Erythrose 4-phosphate + D-Fructose 6-phosphate. Reaction R08575 (tal), as in step 2 of reaction sequence 1.
8. D-Erythrose 4-phosphate + D-Xylulose 5-phosphate <=> D-Fructose 6-phosphate + D-Glyceraldehyde 3-phosphate. Reaction R01067 (tkt), as in step 1 of reaction sequence 1.
9. D-Fructose 6-phosphate <=> alpha-D-Glucose 6-phosphate. Reaction R13199.
10. alpha-D-Glucose 6-phosphate <=> beta-D-Glucose 6-phosphate. Reaction R02739.

Further reactions:
- Succinate <=> Succinyl-CoA. ATP + Succinate + CoA <=> ADP + Orthophosphate + Succinyl-CoA (R00405, EC 6.2.1.5). Catalysed by succinyl-CoA synthetase alpha subunit: sucD (OED01_11825); succinyl-CoA synthetase beta subunit: sucC (OED01_11830).
- 2-Oxoglutarate <=> Isocitrate. Isocitrate + NADP+ <=> 2-Oxoglutarate + CO2 + NADPH + H+ (R00267, EC 1.1.1.42). Catalysed by isocitrate dehydrogenase: OED01_11745.
- Isocitrate <=> Oxalosuccinate. Isocitrate + NADP+ <=> Oxalosuccinate + NADPH + H+ (R01899, EC 1.1.1.42). Catalysed by isocitrate dehydrogenase: OED01_11745.
- Oxalosuccinate <=> 2-Oxoglutarate. Oxalosuccinate <=> 2-Oxoglutarate + CO2 (R00268, EC 1.1.1.42). Catalysed by isocitrate dehydrogenase: OED01_11745.
- 2-Oxoglutarate <=> L-Glutamate. L-Glutamate + NADP+ + H2O <=> 2-Oxoglutarate + Ammonia + NADPH + H+ (R00248, EC 1.4.1.13, 1.4.1.4). Catalysed by glutamate dehydrogenase (NADP+): gdhA (OED01_04575); glutamate synthase (NADPH) large chain: gltB (OED01_08155).
- 3-Phospho-D-glyceroyl phosphate <=> D-Glyceraldehyde 3-phosphate. D-Glyceraldehyde 3-phosphate + Orthophosphate + NAD+ <=> 3-Phospho-D-glyceroyl phosphate + NADH + H+ (R01061, EC 1.2.1.12). Catalysed by glyceraldehyde 3-phosphate dehydrogenase (phosphorylating): gap (OED01_09575).
- D-Fructose 1,6-bisphosphate <=> D-Fructose 6-phosphate. D-Fructose 1,6-bisphosphate + H2O <=> D-Fructose 6-phosphate + Orthophosphate (R00762, EC 3.1.3.11). Catalysed by fructose-1,6-bisphosphatase II: glpX (OED01_04850).
- 5-Aminopentanoate <=> 5-Oxopentanoate. 5-Aminopentanoate + 2-Oxoglutarate <=> 5-Oxopentanoate + L-Glutamate (R02274, EC 2.6.1.48). Catalysed by 4-aminobutyrate aminotransferase / (S)-3-amino-2-methylpropionate transaminase / 5-aminovalerate transaminase: gabT (OED01_03630).
- L-Lysine <=> D-Lysine (R00460, EC 5.1.1.10). Catalysed by amino-acid racemase: OED01_10135.
- Phenylacetyl-CoA <=> 2-(1,2-Epoxy-1,2-dihydrophenyl)acetyl-CoA. Phenylacetyl-CoA + Oxygen + NADPH + H+ <=> 2-(1,2-Epoxy-1,2-dihydrophenyl)acetyl-CoA + H2O + NADP+ (R09838, EC 1.14.13.149). Catalysed by ring-1,2-phenylacetyl-CoA epoxidase subunit PaaA: paaA (OED01_00920); ring-1,2-phenylacetyl-CoA epoxidase subunit PaaB: paaB (OED01_00915); ring-1,2-phenylacetyl-CoA epoxidase subunit PaaC: paaC (OED01_00910); ring-1,2-phenylacetyl-CoA epoxidase subunit PaaD: paaJ (OED01_00905); ring-1,2-phenylacetyl-CoA epoxidase subunit PaaE: paaK (OED01_00900).
- Acetyl phosphate <=> Acetyl-CoA. Acetyl-CoA + Orthophosphate <=> CoA + Acetyl phosphate (R00230, EC 2.3.1.8). Catalysed by phosphate acetyltransferase: pta (OED01_03865).
- D-Galactonate <=> 2-Dehydro-3-deoxy-D-galactonate. D-Galactonate <=> 2-Dehydro-3-deoxy-D-galactonate + H2O (R03033, EC 4.2.1.6). Catalysed by galactonate dehydratase: dgoD (OED01_10985).
- 2-Hydroxy-5-carboxymethylmuconate semialdehyde <=> 5-Carboxymethyl-2-hydroxymuconate. 2-Hydroxy-5-carboxymethylmuconate semialdehyde + NAD+ + H2O <=> 5-Carboxymethyl-2-hydroxymuconate + NADH + H+ (R04418, EC 1.2.1.60). Catalysed by 5-carboxymethyl-2-hydroxymuconic-semialdehyde dehydrogenase: hpaE (OED01_11575).
- D-Galacturonate <=> D-Tagaturonate (R01983, EC 5.3.1.12). Catalysed by glucuronate isomerase: uxaC (OED01_13305).
- Sulfate <=> Adenylyl sulfate. ATP + Sulfate <=> Diphosphate + Adenylyl sulfate (R00529, EC 2.7.7.4). Catalysed by sulfate adenylyltransferase subunit 2: cysD (OED01_00695).
- Pyruvate <=> Phosphoenolpyruvate. ATP + Pyruvate <=> ADP + Phosphoenolpyruvate (R00200, EC 2.7.1.40). Catalysed by pyruvate kinase: pyk (OED01_08165).
- Pyruvate <=> Acetyl-CoA. Pyruvate + CoA + NAD+ <=> Acetyl-CoA + CO2 + NADH + H+ (R00209, EC 1.2.1.104). Catalysed by pyruvate dehydrogenase E1 component: aceE (OED01_07480); dihydrolipoyl dehydrogenase: lpdA (OED01_07585), lpdA (OED01_10030); pyruvate dehydrogenase E2 component (dihydrolipoyllysine-residue acetyltransferase): sucB (OED01_07580).
- Oxaloacetate <=> Phosphoenolpyruvate. GTP + Oxaloacetate <=> GDP + Phosphoenolpyruvate + CO2 (R00431, EC 4.1.1.32). Catalysed by phosphoenolpyruvate carboxykinase (GTP): OED01_11455.
- Oxaloacetate <=> Phosphoenolpyruvate. ITP + Oxaloacetate <=> IDP + Phosphoenolpyruvate + CO2 (R00726, EC 4.1.1.32). Catalysed by phosphoenolpyruvate carboxykinase (GTP): OED01_11455.
- L-Glutamate <=> L-Glutamine. 2 L-Glutamate + NADP+ <=> L-Glutamine + 2-Oxoglutarate + NADPH + H+ (R00114, EC 1.4.1.13). Catalysed by glutamate synthase (NADPH) large chain: gltB.
- 2-Oxoglutarate <=> Succinyl-CoA. 2-Oxoglutarate + CoA + NAD+ <=> Succinyl-CoA + CO2 + NADH + H+ (R08549, EC 1.2.1.105). Catalysed by dihydrolipoyl dehydrogenase: lpdA.
- 4-Aminobutanoate <=> Succinate semialdehyde. 4-Aminobutanoate + 2-Oxoglutarate <=> Succinate semialdehyde + L-Glutamate (R01648, EC 2.6.1.19). Catalysed by 4-aminobutyrate aminotransferase / (S)-3-amino-2-methylpropionate transaminase / 5-aminovalerate transaminase: gabT.
- L-Glutamate <=> L-Glutamyl-tRNA(Glu). tRNA(Glu) + L-Glutamate + ATP <=> L-Glutamyl-tRNA(Glu) + Diphosphate + AMP (R05578, EC 6.1.1.17). Catalysed by glutamyl-tRNA synthetase: gltX (OED01_06795).
- 5-Aminolevulinate <=> Porphobilinogen. 2 5-Aminolevulinate <=> Porphobilinogen + 2 H2O (R00036, EC 4.2.1.24). Catalysed by porphobilinogen synthase: hemB (OED01_01380).
- Porphobilinogen <=> Hydroxymethylbilane. 4 Porphobilinogen + H2O <=> Hydroxymethylbilane + 4 Ammonia (R00084, EC 2.5.1.61). Catalysed by hydroxymethylbilane synthase: hemC (OED01_01370).
- Uroporphyrinogen III <=> Precorrin 2. 2 S-Adenosyl-L-methionine + Uroporphyrinogen III <=> 2 S-Adenosyl-L-homocysteine + Precorrin 2 (R03194, EC 2.1.1.107). Catalysed by uroporphyrin-III C-methyltransferase / precorrin-2 dehydrogenase / sirohydrochlorin ferrochelatase: cobA (OED01_07910); uroporphyrin-III C-methyltransferase: cobA (OED01_00670).
- Precorrin 2 <=> Sirohydrochlorin. Precorrin 2 + NAD+ <=> Sirohydrochlorin + NADH + H+ (R03947, EC 1.3.1.76). Catalysed by uroporphyrin-III C-methyltransferase / precorrin-2 dehydrogenase / sirohydrochlorin ferrochelatase: cobA.
- Isocitrate <=> Glyoxylate. Isocitrate <=> Succinate + Glyoxylate (R00479, EC 4.1.3.1). Catalysed by isocitrate/methylisocitrate lyase: aceA (OED01_03610).
- D-Ribose 5-phosphate <=> 5-Phospho-alpha-D-ribose 1-diphosphate. ATP + D-Ribose 5-phosphate <=> AMP + 5-Phospho-alpha-D-ribose 1-diphosphate (R01049, EC 2.7.6.1). Catalysed by ribose-phosphate pyrophosphokinase: OED01_11025.
- L-Serine <=> O-Acetyl-L-serine. L-Serine + Acetyl-CoA <=> O-Acetyl-L-serine + CoA (R00586, EC 2.3.1.30). Catalysed by serine O-acetyltransferase: cysE (OED01_06085).
- D-Glucose 1-phosphate <=> UDP-glucose. UTP + D-Glucose 1-phosphate <=> Diphosphate + UDP-glucose (R00289, EC 2.7.7.9). Catalysed by UTP--glucose-1-phosphate uridylyltransferase: galU (OED01_04480).
- O-Phospho-L-serine <=> L-Serine. O-Phospho-L-serine + H2O <=> L-Serine + Orthophosphate (R00582, EC 3.1.3.3). Catalysed by phosphoserine phosphatase: serB (OED01_08615).
- beta-D-Glucose <=> beta-D-Glucose 6-phosphate. ATP + beta-D-Glucose <=> ADP + beta-D-Glucose 6-phosphate (R01600, EC 2.7.1.2). Catalysed by glucokinase: OED01_01040.
- alpha-D-Glucose <=> alpha-D-Glucose 6-phosphate. ATP + alpha-D-Glucose <=> ADP + alpha-D-Glucose 6-phosphate (R01786, EC 2.7.1.2). Catalysed by glucokinase: OED01_01040.
- D-Glucose 1-phosphate <=> alpha-D-Glucose 6-phosphate (R00959, EC 5.4.2.2). Catalysed by phosphoglucomutase: pgm (OED01_02365).
- D-Glucuronate <=> D-Fructuronate (R01482, EC 5.3.1.12). Catalysed by glucuronate isomerase: uxaC.
- L-Homoserine <=> O-Phospho-L-homoserine. ATP + L-Homoserine <=> ADP + O-Phospho-L-homoserine (R01771, EC 2.7.1.39). Catalysed by homoserine kinase: thrB (OED01_06065).
- O-Phospho-L-homoserine <=> L-Threonine. O-Phospho-L-homoserine + H2O <=> L-Threonine + Orthophosphate (R01466, EC 4.2.3.1). Catalysed by threonine synthase: thrC (OED01_12890).
- Pectin <=> Pectate. Pectin + n H2O <=> n Methanol + Pectate (R02362, EC 3.1.1.11). Catalysed by pectinesterase: OED01_00540.
- L-Rhamnose <=> L-Rhamnulose (R02437, EC 5.3.1.14). Catalysed by L-rhamnose isomerase / sugar isomerase: rhaI (OED01_13460).
- N-Succinyl-LL-2,6-diaminoheptanedioate <=> LL-2,6-Diaminoheptanedioate. N-Succinyl-LL-2,6-diaminoheptanedioate + H2O <=> Succinate + LL-2,6-Diaminoheptanedioate (R02734, EC 3.5.1.18). Catalysed by succinyl-diaminopimelate desuccinylase: dapE (OED01_05185).
- LL-2,6-Diaminoheptanedioate <=> meso-2,6-Diaminoheptanedioate (R02735, EC 5.1.1.7). Catalysed by diaminopimelate epimerase: dapF (OED01_06595).
- D-Allose 6-phosphate <=> D-Allulose 6-phosphate (R09030, EC 5.3.1.6). Catalysed by ribose 5-phosphate isomerase B: OED01_03105, OED01_13340.
- O-Phospho-L-serine <=> 3-Phosphonooxypyruvate. O-Phospho-L-serine + 2-Oxoglutarate <=> 3-Phosphonooxypyruvate + L-Glutamate (R04173, EC 2.6.1.52). Catalysed by phosphoserine aminotransferase: serC (OED01_04325).
- 2,3,4,5-Tetrahydrodipicolinate <=> (2S,4S)-4-Hydroxy-2,3,4,5-tetrahydrodipicolinate. 2,3,4,5-Tetrahydrodipicolinate + NAD+ + H2O <=> (2S,4S)-4-Hydroxy-2,3,4,5-tetrahydrodipicolinate + NADH + H+ (R04198, EC 1.17.1.8). Catalysed by 4-hydroxy-tetrahydrodipicolinate reductase: dapB (OED01_06480).
- 2,3,4,5-Tetrahydrodipicolinate <=> (2S,4S)-4-Hydroxy-2,3,4,5-tetrahydrodipicolinate. 2,3,4,5-Tetrahydrodipicolinate + NADP+ + H2O <=> (2S,4S)-4-Hydroxy-2,3,4,5-tetrahydrodipicolinate + NADPH + H+ (R04199, EC 1.17.1.8). Catalysed by 4-hydroxy-tetrahydrodipicolinate reductase: dapB.
- 2,3,4,5-Tetrahydrodipicolinate <=> N-Succinyl-2-L-amino-6-oxoheptanedioate. Succinyl-CoA + 2,3,4,5-Tetrahydrodipicolinate + H2O <=> CoA + N-Succinyl-2-L-amino-6-oxoheptanedioate (R04365, EC 2.3.1.117). Catalysed by 2,3,4,5-tetrahydropyridine-2,6-dicarboxylate N-succinyltransferase: dapD (OED01_05180).
- N-Succinyl-LL-2,6-diaminoheptanedioate <=> N-Succinyl-2-L-amino-6-oxoheptanedioate. N-Succinyl-LL-2,6-diaminoheptanedioate + 2-Oxoglutarate <=> N-Succinyl-2-L-amino-6-oxoheptanedioate + L-Glutamate (R04475, EC 2.6.1.17). Catalysed by N-succinyldiaminopimelate aminotransferase: OED01_05360.

Other genes on the map:
- prpB (OED01_01650): methylisocitrate lyase [K03417; EC 4.1.3.30]

The pathway described above: Microbial metabolism in diverse environments - Microbacterium triticisoli
KEGG pathway mimz01120
Class: Pathway map

Modules complete in this genome:
- Pentose phosphate pathway, non-oxidative phase, fructose-6P => ribose-5P (M00007)
- Dissimilatory nitrate reduction, nitrate => ammonia (M00530)
- Phosphate acetyltransferase-acetate kinase pathway, acetyl-CoA => acetate (M00579)
- Methylcitrate cycle (M00982)
